Nucleotide interconversion in Aggregatibacter aphrophilus NJ8700
Subsystem of AGORA2 Aggregatibacter aphrophilus NJ8700, a genome-scale metabolic model of Aggregatibacter aphrophilus NJ8700, version 2.01. It holds 71 reactions and 36 genes.

- 2,3-cyclic UMP(1-) + Water → 3-UMP(2-) + proton in the cytosol. 2,3-Cyclic UMP 3-nucleotidohydrolase (EC 3.1.4.16), encoded by g.2675.peg.404 or g.2675.peg.817.
- 2,3-Cyclic CMP + Water → 3-cmp + proton in the cytosol. 2,3-Cyclic CMP 3-nucleotidohydrolase (EC 3.1.4.16), encoded by g.2675.peg.817 or g.2675.peg.404.
- 2,3-Cyclic AMP + Water → 3-AMP(2-) + proton in the cytosol. 2,3-Cyclic AMP 3-nucleotidohydrolase (EC 3.1.4.16), encoded by g.2675.peg.817 or g.2675.peg.404.
- 2,3-Cyclic GMP + Water → 3-GMP + proton in the cytosol. 2,3-Cyclic GMP 3-nucleotidohydrolase (EC 3.1.4.16), encoded by g.2675.peg.817 or g.2675.peg.404.
- ATP + Deoxycytidine ⇌ ADP + dCMP + proton in the cytosol. deoxycytidine kinase (EC 2.7.1.74), no gene assigned.
- ATP + dCMP ⇌ ADP + dCDP in the cytosol. Cytidylate Kinase (dCMP) (EC 2.7.4.13, 2.7.4.14, 2.7.4.25), encoded by g.2675.peg.1584.
- AMP + dCTP ⇌ ADP + dCDP in the cytosol. adenylate kinase (dCTP), encoded by 634176.4.427_17.peg.
- ATP + dCDP ⇌ ADP + dCTP in the cytosol. Nucleoside-Diphosphate Kinase (ATP:dCDP) (EC 2.7.4.6), encoded by g.2675.peg.1444.
- dCTP + Water + proton → dUTP + Ammonium in the cytosol. dCTP deaminase (EC 3.5.4.13), encoded by g.2675.peg.155.
- AMP + dUTP ⇌ ADP + dUDP in the cytosol. adenylate kinase (dUTP), encoded by 634176.4.427_17.peg.
- ATP + dUDP ⇌ ADP + dUTP in the cytosol. Nucleoside-Diphosphate Kinase (ATP:dUDP) (EC 2.7.4.6), encoded by g.2675.peg.1444.
- ATP + dUMP ⇌ ADP + dUDP in the cytosol. ATP:dUMP Phosphotransferase (EC 3.2.1.18), encoded by g.2675.peg.965.
- AMP + ATP ⇌ 2 ADP in the cytosol. Adenylate Kinase (EC 2.7.4.3), encoded by 634176.4.427_17.peg.
- AMP + triphosphate(5-) ⇌ ADP + Diphosphate in the cytosol. adenylate kinase (Inorganic triphosphate) (EC 2.7.4.3), encoded by g.2675.peg.1409.
- AMP + GTP ⇌ ADP + GDP in the cytosol. Adentylate Kinase (GTP) (EC 2.7.4.10, 2.7.4.4), encoded by 634176.4.427_17.peg.
- ATP → 3,5-cyclic AMP(1-) + Diphosphate in the cytosol. Adenylate Cyclase (EC 4.6.1.1), encoded by (g.2675.peg.1565 or g.2675.peg.713) or (g.2675.peg.713 or g.2675.peg.1565).
- 3,5-cyclic AMP(1-) + Water → AMP + proton in the cytosol. 3, 5-Cyclic-Nucleotide Phosphodiesterase (EC 3.1.4.17, 3.1.4.53), encoded by g.2675.peg.1110.
- ADPribose + Water → AMP + 2 proton + alpha-D-Ribose 5-phosphate in the cytosol. ADPribose Diphosphatase (EC 3.6.1.13), encoded by g.2675.peg.1232.
- L-aspartate + GTP + IMP → N6-(1,2-Dicarboxyethyl)-AMP + GDP + 2 proton + hydrogenphosphate in the cytosol. Adenylosuccinate Synthase (EC 6.3.4.4), encoded by 634176.4.252.peg.
- P(1),P(4)-bis(5-adenosyl) tetraphosphate(4-) + Water → 2 ADP + 2 proton in the cytosol. Ap4A hydrolase (EC 3.6.1.41), encoded by g.2675.peg.1619.
- Water + adenosine 3,5-bismonophosphate(4-) → AMP + hydrogenphosphate in the cytosol. 3, 5-Bisphosphate Nucleotidase (EC 3.1.3.7, 3.1.3.97), encoded by g.2675.peg.1585.
- ATP + Cytidine → ADP + CMP + proton in the cytosol. ATPcytidine 5-Phosphotransferase (EC 2.7.1.213, 2.7.1.48), encoded by g.2675.peg.8.
- Cytidine + GTP → CMP + GDP + proton in the cytosol. cytidine kinase (GTP) (EC 2.7.1.213, 2.7.1.48), encoded by g.2675.peg.8.
- ATP + CMP ⇌ ADP + CDP in the cytosol. Cytidylate Kinase (CMP) (EC 2.7.4.14, 2.7.4.25), encoded by g.2675.peg.1584.
- AMP + CTP ⇌ ADP + CDP in the cytosol. adenylate kinase (CTP), encoded by 634176.4.427_17.peg.
- ATP + CDP ⇌ ADP + CTP in the cytosol. Nucleoside-Diphosphate Kinase (ATP:CDP) (EC 2.7.4.6), encoded by g.2675.peg.1444.
- CTP + Water + proton → Ammonium + UTP in the cytosol. dCTP deaminase (EC 3.5.4.13), encoded by g.2675.peg.155.
- ATP + Ammonium + UTP → ADP + CTP + 2 proton + hydrogenphosphate in the cytosol. CTP Synthase (NH3) (EC 6.3.4.2), encoded by g.2675.peg.37 or g.2675.peg.1910.
- CTP + Reduced thioredoxin → dCTP + Water + Oxidized thioredoxin in the cytosol. ribonucleoside-triphosphate reductase (CTP) (EC 1.17.4.2), encoded by g.2675.peg.1278.
- Cytidine + UTP → CMP + proton + UDP in the cytosol. UTPcytidine 5-phosphotransferase (EC 2.7.1.48), encoded by g.2675.peg.8.
- ATP + UDP ⇌ ADP + UTP in the cytosol. Nucleoside-Diphosphate Kinase (ATP:UDP) (EC 2.7.4.6), encoded by 634176.4.244_16.peg.
- Reduced thioredoxin + UTP → dUTP + Water + Oxidized thioredoxin in the cytosol. ribonucleoside-triphosphate reductase (UTP) (EC 1.17.4.2), encoded by g.2675.peg.1278.
- AMP + UTP ⇌ ADP + UDP in the cytosol. Uridine triphosphate:AMP phosphotransferase (EC 2.7.4.10), encoded by 634176.4.427_17.peg.
- CDP + Reduced thioredoxin → dCDP + Water + Oxidized thioredoxin in the cytosol. Ribonucleoside-Diphosphate Reductase (CDP) (EC 1.17.4.1), encoded by (g.2675.peg.1208 or g.2675.peg.1778) or (g.2675.peg.1890 or g.2675.peg.1173).
- ATP + dGMP ⇌ ADP + dGDP in the cytosol. Deoxyguanylate Kinase (dGMP:ATP) (EC 2.7.4.12, 2.7.4.13, 2.7.4.8), encoded by g.2675.peg.965 or g.2675.peg.965.
- AMP + dGTP ⇌ ADP + dGDP in the cytosol. adenylate kinase (dGTP), encoded by 634176.4.427_17.peg.
- ATP + dGDP ⇌ ADP + dGTP in the cytosol. Nucleoside-Diphosphate Kinase (ATP:dGDP) (EC 2.7.4.6), encoded by g.2675.peg.1444.
- ATP + Deoxyuridine → ADP + dUMP + proton in the cytosol. Deoxyuridine Kinase (ATP:Deoxyuridine) (EC 2.7.1.145, 2.7.1.21), encoded by g.2675.peg.1516.
- dUMP + 5,10-Methylenetetrahydrofolate → 7,8-Dihydrofolate + dTMP in the cytosol. Thymidylate Synthase (EC 2.1.1.45), encoded by 634176.4.79_20.peg.
- ATP + dTMP → ADP + dTDP in the cytosol. DTMP Kinase (EC 2.7.4.12, 2.7.4.13, 2.7.4.9), encoded by g.2675.peg.390.
- AMP + dTTP ⇌ ADP + dTDP in the cytosol. adenylate kinase (dTTP), encoded by 634176.4.427_17.peg.
- ATP + dTDP ⇌ ADP + dTTP in the cytosol. Nucleoside-Diphosphate Kinase (ATP:dTDP) (EC 2.7.4.6), encoded by g.2675.peg.1444.
- Deoxyuridine + hydrogenphosphate ⇌ 2-Deoxy-D-ribose 1-phosphate + uracil in the cytosol. Deoxyuridine Phosphorylase (EC 2.4.2.1, 2.4.2.2, 2.4.2.3, 2.4.2.4), encoded by g.2675.peg.899.
- Water + IMP + Nicotinamide adenine dinucleotide → proton + Nicotinamide adenine dinucleotide - reduced + Xanthosine 5-phosphate in the cytosol. IMP Dehydrogenase (EC 1.1.1.205), encoded by 634176.4.487_19.peg.
- ATP + L-glutamine + Water + Xanthosine 5-phosphate → AMP + L-glutamate + GMP + 2 proton + Diphosphate in the cytosol. GMP Synthase (EC 6.3.5.2), encoded by 634176.4.498_17.peg.
- ATP + GMP ⇌ ADP + GDP in the cytosol. Guanylate Kinase (GMP:ATP) (EC 2.7.4.8), encoded by g.2675.peg.965 or g.2675.peg.965.
- dATP + GMP ⇌ dADP + GDP in the cytosol. guanylate kinase (GMPdATP) (EC 2.7.4.8), encoded by g.2675.peg.965.
- AMP + dATP ⇌ ADP + dADP in the cytosol. adenylate kinase (dATP), encoded by 634176.4.427_17.peg.
- ATP + dADP ⇌ ADP + dATP in the cytosol. Nucleoside-Diphosphate Kinase (ATP:dADP) (EC 2.7.4.6), encoded by g.2675.peg.1444.
- ATP + dAMP(2-) ⇌ ADP + dADP in the cytosol. ATP:AMP Phosphotransferase Ec:2.7.4.11, encoded by g.2675.peg.1409.
- GMP + Water → Guanosine + hydrogenphosphate in the cytosol. 5-Nucleotidase (GMP) (EC 3.1.3.5), encoded by g.2675.peg.984 or g.2675.peg.404.
- Guanosine + Water + proton ⇌ Ammonium + xanthosine in the cytosol. Guanosine Aminohydrolase (EC 3.5.4.15), encoded by g.2675.peg.990.
- hydrogenphosphate + xanthosine ⇌ alpha-D-Ribose 1-phosphate + Xanthine in the cytosol. Purine-Nucleoside Phosphorylase (Xanthosine) (EC 2.4.2.-, 2.4.2.1), encoded by g.2675.peg.899 or g.2675.peg.214.
- Adenosine + hydrogenphosphate ⇌ Adenine + alpha-D-Ribose 1-phosphate in the cytosol. Purine-Nucleoside Phosphorylase (Adenosine) (EC 2.4.2.1), encoded by g.2675.peg.899.
- Water + Xanthosine 5-phosphate → hydrogenphosphate + xanthosine in the cytosol. 5-Nucleotidase (XMP) (EC 3.1.3.5), encoded by g.2675.peg.984 or g.2675.peg.404.
- ATP + GDP ⇌ ADP + GTP in the cytosol. Nucleoside-Diphosphate Kinase (ATP:GDP) (EC 2.7.4.6), encoded by g.2675.peg.1444.
- dAMP(2-) + Water → 2-deoxyadenosine + hydrogenphosphate in the cytosol. 5-Nucleotidase (dAMP) (EC 3.1.3.5, 3.1.3.89), encoded by g.2675.peg.404 or g.2675.peg.984.
- AMP + Water → Adenosine + hydrogenphosphate in the cytosol. 5-Nucleotidase (AMP) (EC 3.1.3.5), encoded by g.2675.peg.404 or g.2675.peg.984.
- Adenosine + ATP → ADP + AMP + proton in the cytosol. Adenosine Kinase (EC 2.7.1.20, 2.7.1.74), encoded by g.2675.peg.819.
- dGMP + Water → Deoxyguanosine + hydrogenphosphate in the cytosol. 5-Nucleotidase (dGMP) (EC 3.1.3.5, 3.1.3.89), encoded by g.2675.peg.404 or g.2675.peg.984.
- 3,5-cyclic GMP(1-) + Water → GMP + proton in the cytosol. 3, 5-Cyclic-Nucleotide Phosphodiesterase (EC 3.1.4.17, 3.1.4.35), encoded by g.2675.peg.1110.
- Water + Guanosine 3,5-bis(diphosphate) → GDP + Diphosphate in the cytosol. guanosine-3,5-bis(diphosphate) 3-diphosphatase (EC 3.1.7.2), encoded by g.2675.peg.633.
- ADP + Reduced thioredoxin → dADP + Water + Oxidized thioredoxin in the cytosol. Ribonucleoside-Diphosphate Reductase (ADP) (EC 1.17.4.1), encoded by (g.2675.peg.1208 or g.2675.peg.1778) or (g.2675.peg.1173 or g.2675.peg.1890).
- GDP + Reduced thioredoxin → dGDP + Water + Oxidized thioredoxin in the cytosol. Ribonucleoside-Diphosphate Reductase (GDP) (EC 1.17.4.1), encoded by (g.2675.peg.1778 or g.2675.peg.1208) or (g.2675.peg.1173 or g.2675.peg.1890).
- Reduced thioredoxin + UDP → dUDP + Water + Oxidized thioredoxin in the cytosol. Ribonucleoside-Diphosphate Reductase (UDP) (EC 1.17.4.1), encoded by (g.2675.peg.1208 or g.2675.peg.1778) or (g.2675.peg.1890 or g.2675.peg.1173).
- ATP + Reduced thioredoxin → dATP + Water + Oxidized thioredoxin in the cytosol. ribonucleoside-triphosphate reductase (ATP) (EC 1.17.4.2), encoded by g.2675.peg.1278.
- GTP + Reduced thioredoxin → dGTP + Water + Oxidized thioredoxin in the cytosol. ribonucleoside-triphosphate reductase (GTP) (EC 1.17.4.2), encoded by g.2675.peg.1278.
- ATP + Thymidine → ADP + dTMP + proton in the cytosol. Thymidine Kinase (ATP:Thymidine) (EC 2.7.1.145, 2.7.1.21), encoded by g.2675.peg.1516.
- ATP + UMP ⇌ ADP + UDP in the cytosol. UMP Kinase (EC 2.7.4.14, 2.7.4.22, 2.7.4.4), encoded by 634176.4.peg.1459.
- Cytidine + ITP(3-) → CMP + proton + IDP(3-) in the cytosol. ITPcytidine 5-phosphotransferase (EC 2.7.4.14), encoded by g.2675.peg.1584.
- ATP + IDP(3-) ⇌ ADP + ITP(3-) in the cytosol. Nucleoside-Diphosphate Kinase (ATP:IDP) (EC 2.7.4.6), encoded by g.2675.peg.1444.